Valine, leucine and isoleucine biosynthesis in Anaeromassilibacillus sp. An172
Subsystem of 1965570.0 (lanl/friendlyNets), a genome-scale metabolic model of Anaeromassilibacillus sp. An172. It holds 11 reactions and 10 genes.
The model file names no subsystems; reactions are grouped by the subsystem or pathway that their identifiers have in BiGG, VMH, KEGG or MetaCyc, so a group may be only a fragment of its pathway.

1. acetyl-CoA:3-methyl-2-oxobutanoate C-acetyltransferase (thioester-hydrolysing, carboxymethyl-forming), EC 2.3.3.13, 4.1.3.12
   H2O + Acetyl-CoA + 3-Methyl-2-oxobutanoate -> 2-Isopropylmalate + CoA + H+  (cytosol)
   Genes: WP_087378745.1

2. 2-Isopropylmalate hydro-lyase, EC 4.2.1.33
   2-Isopropylmalate <-> H2O + 2-Isopropylmaleate  (cytosol)
   Genes: WP_087376835.1 or (WP_087376833.1 and WP_087376835.1) or WP_087376833.1

3. 3-Isopropylmalate hydro-lyase, EC 4.2.1.33
   3-Isopropylmalate <-> 2-Isopropylmaleate + H2O  (cytosol)
   Genes: WP_087376835.1 or (WP_087376833.1 and WP_087376835.1) or WP_087376833.1

4. (R)-2,3-Dihydroxy-3-methylpentanoate:NADP+ oxidoreductase (isomerizing), EC 1.1.1.86
   2,3-Dihydroxy-3-methylvalerate + NADP <-> (R)-3-Hydroxy-3-methyl-2-oxopentanoate + NADPH + H+  (cytosol)
   Genes: WP_087377940.1

5. 3-Isopropylmalate:NAD+ oxidoreductase, EC 1.1.1.85
   NAD + 3-Isopropylmalate <-> 2-isopropyl-3-oxosuccinate + NADH + H+  (cytosol)
   Genes: WP_087379964.1

6. 2-Oxo-4-methyl-3-carboxypentanoate decarboxylation
   H+ + 2-isopropyl-3-oxosuccinate -> CO2 + 4MOP  (cytosol)

7. (R)-2,3-Dihydroxy-3-methylpentanoate hydro-lyase, EC 4.2.1.9
   2,3-Dihydroxy-3-methylvalerate -> H2O + 3MOP  (cytosol)
   Genes: WP_087377205.1

8. (2R,3S)-3-methylmalate:NAD+ oxidoreductase, EC 1.1.1.85
   NADH + CO2 + 2-Oxobutyrate <-> D-erythro-3-Methylmalate + NAD  (cytosol)
   Genes: WP_087379964.1

9. (R)-2,3-Dihydroxy-3-methylbutanoate:NADP+ oxidoreductase (isomerizing), EC 1.1.1.86
   NADP + 2,3-Dihydroxy-isovalerate <-> 2-Oxo-3-hydroxyisovalerate + NADPH + H+  (cytosol)
   Genes: WP_087377940.1

10. rxn05109, EC 2.3.1.182
   H2O + Pyruvate + Acetyl-CoA -> D-Citramalate + CoA + H+  (cytosol)
   Genes: WP_087378486.1

11. pyruvate:2-oxobutanoate acetaldehydetransferase (decarboxylating), EC 2.2.1.6
   Pyruvate + H+ + 2-Oxobutyrate -> 2-Aceto-2-hydroxybutanoate + CO2  (cytosol)
   Genes: WP_087377936.1 or WP_087376019.1 or WP_087377938.1

Genes: WP_087378745.1, WP_087377940.1, WP_087376835.1, WP_087376833.1, WP_087379964.1, WP_087377205.1, WP_087378486.1, WP_087377936.1, WP_087376019.1, WP_087377938.1